Biosynthesis of type II polyketide products - Streptomyces sp. ICC4
KEGG pathway stic01057
Organism: Streptomyces sp. ICC4 (Prokaryotes > Bacteria > Actinomycetota > Streptomyces)
Genes are placed on KEGG's reference pathway by orthology. The organism may not use every step.
Only part of this genome's gene assignments is listed here.
Class: Metabolism > Metabolism of terpenoids and polyketides

Reactions
- Octaketide bicyclic intermediate => (R)-Chiral alcohol. Octaketide bicyclic intermediate + NADPH + H+ <=> (R)-Chiral alcohol + NADP+ (R09309, EC 1.1.1.-). Catalysed by ketoreductase RED2: DRB89_30375.
- (R)-Chiral alcohol <=> (R)-Hemiketal (R09310). Catalysed by ketoreductase RED2: DRB89_30375.
